detoxification of reactive carbonyls in chloroplasts in an organism or community that the file does not name
Subsystem of Mada85 (Talon-Jost/SynCom), a genome-scale metabolic model of an organism or community that the file does not name. It holds 29 reactions and 5 genes.

1. Ethanol:NADP+ oxidoreductase, EC 1.1.1.2
   NADP + Ethanol ⇌ H+ + NADPH + Acetaldehyde  (cytosol)
   Genes: gnl_DSMZ_unitig_0_quiver_consensus_3198477_3197482

2. Glycerol:NAD+ oxidoreductase, EC 1.1.1.21, 1.1.1.139
   NAD + Glycerol ⇌ H+ + NADH + D-Glyceraldehyde  (cytosol)
   Genes: gnl_DSMZ_unitig_0_quiver_consensus_2972140_2971001 or gnl_DSMZ_unitig_0_quiver_consensus_3103275_3102448 or gnl_DSMZ_unitig_0_quiver_consensus_3231170_3232030

3. Glycerol:NADP+ oxidoreductase, EC 1.1.1.2
   NADP + Glycerol ⇌ H+ + NADPH + D-Glyceraldehyde  (cytosol)
   Genes: gnl_DSMZ_unitig_0_quiver_consensus_3103275_3102448 or gnl_DSMZ_unitig_0_quiver_consensus_3198477_3197482 or gnl_DSMZ_unitig_0_quiver_consensus_3231170_3232030

4. Xylitol:NADP+ oxidoreductase, EC 1.1.1.21, 1.1.1.139
   NADP + Xylitol ⇌ H+ + NADPH + Xylose  (cytosol)
   Genes: gnl_DSMZ_unitig_0_quiver_consensus_3103275_3102448 or gnl_DSMZ_unitig_0_quiver_consensus_3231170_3232030

5. L-Arabitol:NAD+ 1-oxidoreductase, EC 1.1.1.21, 1.1.1.139
   NAD + L-Lyxitol ⇌ H+ + NADH + L-Arabinose  (cytosol)
   Genes: gnl_DSMZ_unitig_0_quiver_consensus_3103275_3102448 or gnl_DSMZ_unitig_0_quiver_consensus_3231170_3232030

6. L-Arabitol:NADP+ 1-oxidoreductase, EC 1.1.1.21, 1.1.1.139
   NADP + L-Lyxitol ⇌ H+ + NADPH + L-Arabinose  (cytosol)
   Genes: gnl_DSMZ_unitig_0_quiver_consensus_3103275_3102448 or gnl_DSMZ_unitig_0_quiver_consensus_3231170_3232030

7. D-Glucitol:NADP+ 1-oxidoreductase, EC 1.1.1.21, 1.1.1.139
   NADP + Sorbitol ⇌ H+ + D-Glucose + NADPH  (cytosol)
   Genes: gnl_DSMZ_unitig_0_quiver_consensus_3103275_3102448 or gnl_DSMZ_unitig_0_quiver_consensus_3231170_3232030

8. Propane-1,2-diol:NAD+ 1-oxidoreductase, EC 1.1.1.55
   NADP + 1,2-Propanediol ⇌ H+ + NADPH + Lactaldehyde  (cytosol)
   Genes: gnl_DSMZ_unitig_0_quiver_consensus_3103275_3102448 or gnl_DSMZ_unitig_0_quiver_consensus_3198510_3197482 or gnl_DSMZ_unitig_0_quiver_consensus_3231170_3232030

9. Lactaldehyde:NAD+ 1-oxidoreductase, EC 1.1.1.21, 1.1.1.139
   NAD + Lactaldehyde ⇌ H+ + NADH + 2-Oxopropanal  (cytosol)
   Genes: gnl_DSMZ_unitig_0_quiver_consensus_3103275_3102448 or gnl_DSMZ_unitig_0_quiver_consensus_3231170_3232030

10. (R)-Lactaldehyde:NAD+ oxidoreductase, EC 1.1.1.21, 1.1.1.139
   NAD + D-Lactaldehyde ⇌ H+ + NADH + 2-Oxopropanal  (cytosol)
   Genes: gnl_DSMZ_unitig_0_quiver_consensus_3103275_3102448 or gnl_DSMZ_unitig_0_quiver_consensus_3231170_3232030

11. Lactaldehyde:NAD+ 1-oxidoreductase, EC 1.1.1.21, 1.1.1.139
   NAD + L-Lactaldehyde ⇌ H+ + NADH + 2-Oxopropanal  (cytosol)
   Genes: gnl_DSMZ_unitig_0_quiver_consensus_3103275_3102448 or gnl_DSMZ_unitig_0_quiver_consensus_3231170_3232030

12. indole-3-ethanol:NADP+ oxidoreductase, EC 1.1.1.2
   NADP + Tryptophol ⇌ H+ + NADPH + Indoleacetaldehyde  (cytosol)
   Genes: gnl_DSMZ_unitig_0_quiver_consensus_3198477_3197482

13. 6-Hydroxyhexanoate:NADP+ oxidoreductase, EC 1.1.1.2
   NADP + 6-Hydroxyhexanoate ⇌ H+ + NADPH + 6-Oxohexanoate  (cytosol)
   Genes: gnl_DSMZ_unitig_0_quiver_consensus_3198477_3197482

14. Alditol:NAD+ 1-oxidoreductase, EC 1.1.1.21, 1.1.1.139
   NAD + Alditol ⇌ H+ + NADH + Aldose  (cytosol)
   Genes: gnl_DSMZ_unitig_0_quiver_consensus_3103275_3102448 or gnl_DSMZ_unitig_0_quiver_consensus_3231170_3232030

15. Alditol:NADP+ 1-oxidoreductase, EC 1.1.1.21, 1.1.1.139
   NADP + Alditol ⇌ H+ + NADPH + Aldose  (cytosol)
   Genes: gnl_DSMZ_unitig_0_quiver_consensus_3103275_3102448 or gnl_DSMZ_unitig_0_quiver_consensus_3231170_3232030

16. galactitol:NAD+ 1-oxidoreductase, EC 1.1.1.21, 1.1.1.139
   H+ + NADH + Galactose ⇌ NAD + Dulcose  (cytosol)
   Genes: gnl_DSMZ_unitig_0_quiver_consensus_3103275_3102448 or gnl_DSMZ_unitig_0_quiver_consensus_3231170_3232030

17. galactitol:NADP+ 1-oxidoreductase, EC 1.1.1.21, 1.1.1.139
   H+ + NADPH + Galactose ⇌ NADP + Dulcose  (cytosol)
   Genes: gnl_DSMZ_unitig_0_quiver_consensus_3103275_3102448 or gnl_DSMZ_unitig_0_quiver_consensus_3231170_3232030

18. galactitol:NAD+ 1-oxidoreductase, EC 1.1.1.21, 1.1.1.139
   H+ + NADH + beta D-Galactose ⇌ NAD + Dulcose  (cytosol)
   Genes: gnl_DSMZ_unitig_0_quiver_consensus_3103275_3102448 or gnl_DSMZ_unitig_0_quiver_consensus_3231170_3232030

19. galactitol:NAD+ 1-oxidoreductase, EC 1.1.1.21, 1.1.1.139
   H+ + NADH + alpha-D-Galactose ⇌ NAD + Dulcose  (cytosol)
   Genes: gnl_DSMZ_unitig_0_quiver_consensus_3103275_3102448 or gnl_DSMZ_unitig_0_quiver_consensus_3231170_3232030

20. galactitol:NADP+ 1-oxidoreductase, EC 1.1.1.21, 1.1.1.139
   H+ + NADPH + beta D-Galactose ⇌ NADP + Dulcose  (cytosol)
   Genes: gnl_DSMZ_unitig_0_quiver_consensus_3103275_3102448 or gnl_DSMZ_unitig_0_quiver_consensus_3231170_3232030

21. galactitol:NADP+ 1-oxidoreductase, EC 1.1.1.21, 1.1.1.139
   H+ + NADPH + alpha-D-Galactose ⇌ NADP + Dulcose  (cytosol)
   Genes: gnl_DSMZ_unitig_0_quiver_consensus_3103275_3102448 or gnl_DSMZ_unitig_0_quiver_consensus_3231170_3232030

22. xylitol:NADP+ oxidoreductase, EC 1.1.1.21, 1.1.1.139
   NADP + Xylitol ⇌ H+ + NADPH + alpha-D-Xylose  (cytosol)
   Genes: gnl_DSMZ_unitig_0_quiver_consensus_3103275_3102448 or gnl_DSMZ_unitig_0_quiver_consensus_3231170_3232030

23. xylitol:NADP+ oxidoreductase, EC 1.1.1.21, 1.1.1.139
   NADP + Xylitol ⇌ H+ + NADPH + beta-D-Xylose  (cytosol)
   Genes: gnl_DSMZ_unitig_0_quiver_consensus_3103275_3102448 or gnl_DSMZ_unitig_0_quiver_consensus_3231170_3232030

24. L-Arabitol:NAD+ 1-oxidoreductase, EC 1.1.1.21, 1.1.1.139
   NAD + L-Lyxitol ⇌ H+ + NADH + beta-L-Arabinose  (cytosol)
   Genes: gnl_DSMZ_unitig_0_quiver_consensus_3103275_3102448 or gnl_DSMZ_unitig_0_quiver_consensus_3231170_3232030

25. L-Arabitol:NADP+ 1-oxidoreductase, EC 1.1.1.21, 1.1.1.139
   NADP + L-Lyxitol ⇌ H+ + NADPH + beta-L-Arabinose  (cytosol)
   Genes: gnl_DSMZ_unitig_0_quiver_consensus_3103275_3102448 or gnl_DSMZ_unitig_0_quiver_consensus_3231170_3232030

26. L-Arabitol:NAD+ 1-oxidoreductase, EC 1.1.1.21, 1.1.1.139
   NAD + L-Lyxitol ⇌ H+ + NADH + alpha-L-Arabinose  (cytosol)
   Genes: gnl_DSMZ_unitig_0_quiver_consensus_3103275_3102448 or gnl_DSMZ_unitig_0_quiver_consensus_3231170_3232030

27. L-Arabitol:NADP+ 1-oxidoreductase, EC 1.1.1.21, 1.1.1.139
   NADP + L-Lyxitol ⇌ H+ + NADPH + alpha-L-Arabinose  (cytosol)
   Genes: gnl_DSMZ_unitig_0_quiver_consensus_3103275_3102448 or gnl_DSMZ_unitig_0_quiver_consensus_3231170_3232030

28. Propane-1,2-diol:NAD+ 1-oxidoreductase, EC 1.1.1.55
   NADP + (2S)-propane-1,2-diol ⇌ H+ + NADPH + L-Lactaldehyde  (cytosol)
   Genes: gnl_DSMZ_unitig_0_quiver_consensus_3103275_3102448 or gnl_DSMZ_unitig_0_quiver_consensus_3198510_3197482 or gnl_DSMZ_unitig_0_quiver_consensus_3231170_3232030

29. Propane-1,2-diol:NAD+ 1-oxidoreductase, EC 1.1.1.21, 1.1.1.139
   NADP + (R)-1,2-Propanediol ⇌ H+ + NADPH + D-Lactaldehyde  (cytosol)
   Genes: gnl_DSMZ_unitig_0_quiver_consensus_3103275_3102448 or gnl_DSMZ_unitig_0_quiver_consensus_3231170_3232030